Reactions with no subsystem in Yarrowia lipolytica (part 7 of 10)
Subsystem of v4.1.2 (JBiaggi/GECKO), a genome-scale metabolic model of Yarrowia lipolytica. It holds 1998 reactions and 838 genes.

1460. usage_prot_Q6CHD4
   => prot_Q6CHD4  (cytoplasm)
   Genes: YALI0A10032g

1461. usage_prot_Q6CHD8
   => prot_Q6CHD8  (cytoplasm)
   Genes: YALI0A09900g

1462. usage_prot_Q6CHE0
   => prot_Q6CHE0  (cytoplasm)
   Genes: YALI0A09856g

1463. usage_prot_Q6CHE9
   => prot_Q6CHE9  (cytoplasm)
   Genes: YALI0A09636g

1464. usage_prot_Q6CHF9
   prot_pool => prot_Q6CHF9  (cytoplasm)
   Genes: YALI0A09427g

1465. usage_prot_Q6CHH7
   prot_pool => prot_Q6CHH7  (cytoplasm)
   Genes: YALI0A08734g

1466. usage_prot_Q6CHH8
   => prot_Q6CHH8  (cytoplasm)
   Genes: YALI0A08668g

1467. usage_prot_Q6CHJ3
   prot_pool => prot_Q6CHJ3  (cytoplasm)
   Genes: YALI0A08217g

1468. usage_prot_Q6CHK1
   => prot_Q6CHK1  (cytoplasm)
   Genes: YALI0A08041g

1469. usage_prot_Q6CHL8
   prot_pool => prot_Q6CHL8  (cytoplasm)
   Genes: YALI0A07579g

1470. usage_prot_Q6CHN2
   => prot_Q6CHN2  (cytoplasm)
   Genes: YALI0A06974g

1471. usage_prot_Q6CHP1
   => prot_Q6CHP1  (cytoplasm)
   Genes: YALI0A06787g

1472. usage_prot_Q6CHP7
   => prot_Q6CHP7  (cytoplasm)
   Genes: YALI0A06655g

1473. usage_prot_Q6CHQ0
   prot_pool => prot_Q6CHQ0  (cytoplasm)
   Genes: YALI0A06589g

1474. usage_prot_Q6CHS7
   => prot_Q6CHS7  (cytoplasm)
   Genes: YALI0A05379g

1475. usage_prot_Q6CHU1
   => prot_Q6CHU1  (cytoplasm)
   Genes: YALI0A04983g

1476. usage_prot_Q6CHV1
   prot_pool => prot_Q6CHV1  (cytoplasm)
   Genes: YALI0A04675g

1477. usage_prot_Q6CHZ3
   prot_pool => prot_Q6CHZ3  (cytoplasm)
   Genes: YALI0A03135g

1478. usage_prot_Q6CI02
   => prot_Q6CI02  (cytoplasm)
   Genes: YALI0A02915g

1479. usage_prot_Q6CI15
   => prot_Q6CI15  (cytoplasm)
   Genes: YALI0A02541g

1480. usage_prot_Q6CI19
   prot_pool => prot_Q6CI19  (cytoplasm)
   Genes: YALI0A02453g

1481. usage_prot_Q6CI26
   => prot_Q6CI26  (cytoplasm)
   Genes: YALI0A02310g

1482. usage_prot_Q6CI67
   prot_pool => prot_Q6CI67  (cytoplasm)
   Genes: YALI0A01133g

1483. usage_prot_Q6CI68
   prot_pool => prot_Q6CI68  (cytoplasm)
   Genes: YALI0A01111g

1484. usage_prot_Q6CIA2
   => prot_Q6CIA2  (cytoplasm)
   Genes: YALI0A00264g

1485. usage_prot_Q6L8K7
   => prot_Q6L8K7  (cytoplasm)
   Genes: YALI0E11099g

1486. usage_prot_Q99145
   => prot_Q99145  (cytoplasm)
   Genes: YALI0C05170g

1487. usage_prot_Q99148
   => prot_Q99148  (cytoplasm)
   Genes: YALI0F21010g

1488. usage_prot_Q9UVF4
   => prot_Q9UVF4  (cytoplasm)
   Genes: YALI0B02948g

1489. usage_prot_Q9Y753
   => prot_Q9Y753  (cytoplasm)
   Genes: YALI0A10076g

1490. usage_prot_W0TYM5
   => prot_W0TYM5  (cytoplasm)
   Genes: YALI0E11355g

1491. usage_prot_W0TYP2
   => prot_W0TYP2  (cytoplasm)
   Genes: YALI0B11154g

1492. usage_prot_standard
   prot_pool => prot_standard  (cytoplasm)
   Genes: std

1493. L-glutamate 5-semialdehyde dehydratase (y001887)
   0.812799 prot_standard + L-glutamic 5-semialdehyde => 1-pyrroline-5-carboxylate + H+ + H2O  (cytoplasm)
   Note: Identified by MENECO to produce biomass components

1494. L-glutamate 5-semialdehyde dehydratase (reversible) (y001887_REV)
   0.812799 prot_standard + 1-pyrroline-5-carboxylate + H+ + H2O => L-glutamic 5-semialdehyde  (cytoplasm)
   Note: Identified by MENECO to produce biomass components

1495. lysoPC acyltransferase, mitochondrial membrane (y102812)
   1-acylglycerophosphocholine [mitochondrial membrane] + acyl-CoA [mitochondrial membrane] + 0.812799 prot_standard [cytoplasm] => phosphatidylcholine [mitochondrial membrane] + CoA [mitochondrial membrane]
   Note: Collapsed lipid metabolism

1496. PA kinase, vacuolar membrane (y103340)
   phosphatidate [vacuolar membrane] + 0.812799 prot_standard [cytoplasm] + ATP [vacuolar membrane] => 1,2-diacylglycerol 3-diphosphate [vacuolar membrane] + ADP [vacuolar membrane]
   Note: Collapsed lipid metabolism

1497. PA kinase, vacuolar membrane (reversible) (y103340_REV)
   1,2-diacylglycerol 3-diphosphate [vacuolar membrane] + 0.812799 prot_standard [cytoplasm] + ADP [vacuolar membrane] => phosphatidate [vacuolar membrane] + ATP [vacuolar membrane]
   Note: Collapsed lipid metabolism

1498. (R)-mevalonate transport (y001096)
   (R)-mevalonate [extracellular] => (R)-mevalonate [cytoplasm]
   Evidence: PMID 15215118
   Note: Modeling reaction required for intercellular transport, gene unknown

1499. (R)-mevalonate transport (reversible) (y001096_REV)
   (R)-mevalonate [cytoplasm] => (R)-mevalonate [extracellular]
   Evidence: PMID 15215118
   Note: Modeling reaction required for intercellular transport, gene unknown

1500. 3-hexaprenyl-4,5-dihydroxybenzoate transport (y001100)
   3-hexaprenyl-4,5-dihydroxybenzoic acid [cytoplasm] => 3-hexaprenyl-4,5-dihydroxybenzoic acid [mitochondrion]
   Evidence: PMID 11583838
   Note: Modeling reaction required for intercellular transport, gene unknown

1501. 3-hexaprenyl-4,5-dihydroxybenzoate transport (reversible) (y001100_REV)
   3-hexaprenyl-4,5-dihydroxybenzoic acid [mitochondrion] => 3-hexaprenyl-4,5-dihydroxybenzoic acid [cytoplasm]
   Evidence: PMID 11583838
   Note: Modeling reaction required for intercellular transport, gene unknown

1502. 5-formyltetrahydrofolic acid transport (y001103)
   5-formyltetrahydrofolic acid [extracellular] => 5-formyltetrahydrofolic acid [cytoplasm]
   Evidence: PMID 8573145
   Note: Modeling reaction required for intercellular transport, gene unknown

1503. 5-formyltetrahydrofolic acid transport (reversible) (y001103_REV)
   5-formyltetrahydrofolic acid [cytoplasm] => 5-formyltetrahydrofolic acid [extracellular]
   Evidence: PMID 8573145
   Note: Modeling reaction required for intercellular transport, gene unknown

1504. 8-Amino-7-oxononanoate transport (y001104)
   8-amino-7-oxononanoate [extracellular] + H+ [extracellular] => 8-amino-7-oxononanoate [cytoplasm] + H+ [cytoplasm]
   Evidence: PMID 10333520
   Note: Reaction curated in iYali4.0

1505. 8-Amino-7-oxononanoate transport (reversible) (y001104_REV)
   8-amino-7-oxononanoate [cytoplasm] + H+ [cytoplasm] => 8-amino-7-oxononanoate [extracellular] + H+ [extracellular]
   Evidence: PMID 10333520
   Note: Reaction curated in iYali4.0

1506. CTP transport (y001130)
   CMP [mitochondrion] + CTP [cytoplasm] + H+ [cytoplasm] => CMP [cytoplasm] + CTP [mitochondrion] + H+ [mitochondrion]
   Evidence: PMID 16844075
   Note: Reaction included due to orthology and bidirectional BLAST with S. cerevisiae gene, added by getModelFromHomology

1507. CTP transport, mitochondrion-mitochondrial membrane (y003960)
   CTP [mitochondrion] => CTP [mitochondrial membrane]
   Note: Modeling reaction required for intercellular transport, gene unknown

1508. CTP transport, mitochondrion-mitochondrial membrane (reversible) (y003960_REV)
   CTP [mitochondrial membrane] => CTP [mitochondrion]
   Note: Modeling reaction required for intercellular transport, gene unknown

1509. CTP/CMP antiport (y001131)
   CMP [mitochondrion] + CTP [cytoplasm] + 2 H+ [cytoplasm] => CMP [cytoplasm] + CTP [mitochondrion] + 2 H+ [mitochondrion]
   Evidence: PMID 16194150
   Note: Reaction included due to orthology and bidirectional BLAST with S. cerevisiae gene, added by getModelFromHomology

1510. D-lactate transport (y001136)
   (R)-lactate [extracellular] + H+ [extracellular] => (R)-lactate [cytoplasm] + H+ [cytoplasm]

1511. D-lactate transport (reversible) (y001136_REV)
   (R)-lactate [cytoplasm] + H+ [cytoplasm] => (R)-lactate [extracellular] + H+ [extracellular]

1512. D-lactate transport (y001137)
   (R)-lactate [cytoplasm] + H+ [cytoplasm] => (R)-lactate [mitochondrion] + H+ [mitochondrion]
   Evidence: PMID 14871487
   Note: Modeling reaction required for intercellular transport, gene unknown

1513. ergosterol transport (y001147)
   ergosterol [extracellular] => ergosterol [cytoplasm]
   Evidence: PMID 12077145
   Note: Reaction curated in iYali4.0

1514. ergosterol transport (reversible) (y001147_REV)
   ergosterol [cytoplasm] => ergosterol [extracellular]
   Evidence: PMID 12077145
   Note: Reaction curated in iYali4.0

1515. ergosterol transport (reversible) (y001758_REV)
   ergosterol [cytoplasm] => ergosterol [endoplasmic reticulum]
   Note: Modeling reaction required for intercellular transport, gene unknown

1516. ergosterol transport (y001758)
   ergosterol [endoplasmic reticulum] => ergosterol [cytoplasm]
   Note: Modeling reaction required for intercellular transport, gene unknown

1517. ergosterol transport (y001759)
   ergosterol [cytoplasm] => ergosterol [lipid particle]
   Note: Modeling reaction required for intercellular transport, gene unknown

1518. ergosterol transport (reversible) (y001759_REV)
   ergosterol [lipid particle] => ergosterol [cytoplasm]
   Note: Modeling reaction required for intercellular transport, gene unknown

1519. ergosterol transport (y001760)
   ergosterol [cytoplasm] => ergosterol [cell envelope]
   Note: Modeling reaction required for intercellular transport, gene unknown

1520. ergosterol transport (reversible) (y001760_REV)
   ergosterol [cell envelope] => ergosterol [cytoplasm]
   Note: Modeling reaction required for intercellular transport, gene unknown

1521. ergosterol transport, cytoplasm-ER membrane (y003552)
   ergosterol [cytoplasm] => ergosterol [endoplasmic reticulum membrane]
   Note: Modeling reaction required for intercellular transport, gene unknown

1522. ergosterol transport, cytoplasm-ER membrane (reversible) (y003552_REV)
   ergosterol [endoplasmic reticulum membrane] => ergosterol [cytoplasm]
   Note: Modeling reaction required for intercellular transport, gene unknown

1523. ergosterol transport, ER-ER membrane (reversible) (y003939_REV)
   ergosterol [endoplasmic reticulum membrane] => ergosterol [endoplasmic reticulum]
   Note: Modeling reaction required for intercellular transport, gene unknown

1524. ergosterol transport, ER-ER membrane (y003939)
   ergosterol [endoplasmic reticulum] => ergosterol [endoplasmic reticulum membrane]
   Note: Modeling reaction required for intercellular transport, gene unknown

1525. ethanolamine transport (y001149)
   ethanolamine [extracellular] => ethanolamine [cytoplasm]
   Evidence: PMID 15201274
   Note: Modeling reaction required for intercellular transport, gene unknown

1526. ethanolamine transport (reversible) (y001149_REV)
   ethanolamine [cytoplasm] => ethanolamine [extracellular]
   Evidence: PMID 15201274
   Note: Modeling reaction required for intercellular transport, gene unknown

1527. folic acid transport (y001164)
   folate [extracellular] => folate [cytoplasm]
   Evidence: PMID 15215118
   Note: Modeling reaction required for intercellular transport, gene unknown

1528. folic acid transport (reversible) (y001164_REV)
   folate [cytoplasm] => folate [extracellular]
   Evidence: PMID 15215118
   Note: Modeling reaction required for intercellular transport, gene unknown

1529. glycero-3-phospho-1-inositol transport (y001169)
   1-(sn-glycero-3-phospho)-1D-myo-inositol [extracellular] => 1-(sn-glycero-3-phospho)-1D-myo-inositol [cytoplasm]
   Evidence: PMID 15145930
   Note: Reaction included due to bidirectional BLAST with S. cerevisiae gene, added by getModelFromHomology

1530. glycero-3-phospho-1-inositol transport (reversible) (y001169_REV)
   1-(sn-glycero-3-phospho)-1D-myo-inositol [cytoplasm] => 1-(sn-glycero-3-phospho)-1D-myo-inositol [extracellular]
   Evidence: PMID 15145930
   Note: Reaction included due to bidirectional BLAST with S. cerevisiae gene, added by getModelFromHomology

1531. 1-(sn-glycero-3-phospho)-1D-myo-inositol transport, cell envelope-cytoplasm (reversible) (y003607_REV)
   1-(sn-glycero-3-phospho)-1D-myo-inositol [cytoplasm] => 1-(sn-glycero-3-phospho)-1D-myo-inositol [cell envelope]
   Note: Modeling reaction required for intercellular transport, gene unknown

1532. 1-(sn-glycero-3-phospho)-1D-myo-inositol transport, cell envelope-cytoplasm (y003607)
   1-(sn-glycero-3-phospho)-1D-myo-inositol [cell envelope] => 1-(sn-glycero-3-phospho)-1D-myo-inositol [cytoplasm]
   Note: Modeling reaction required for intercellular transport, gene unknown

1533. glycero-3-phosphocholine transport (y001170)
   sn-glycero-3-phosphocholine [extracellular] => sn-glycero-3-phosphocholine [cytoplasm]
   Evidence: PMID 15145930
   Note: Reaction included due to bidirectional BLAST with S. cerevisiae gene, added by getModelFromHomology

1534. glycero-3-phosphocholine transport (reversible) (y001170_REV)
   sn-glycero-3-phosphocholine [cytoplasm] => sn-glycero-3-phosphocholine [extracellular]
   Evidence: PMID 15145930
   Note: Reaction included due to bidirectional BLAST with S. cerevisiae gene, added by getModelFromHomology

1535. sn-glycero-3-phosphocholine transport, ER membrane-cytoplasm (reversible) (y003570_REV)
   sn-glycero-3-phosphocholine [cytoplasm] => sn-glycero-3-phosphocholine [endoplasmic reticulum membrane]
   Note: Modeling reaction required for intercellular transport, gene unknown

1536. sn-glycero-3-phosphocholine transport, ER membrane-cytoplasm (y003570)
   sn-glycero-3-phosphocholine [endoplasmic reticulum membrane] => sn-glycero-3-phosphocholine [cytoplasm]
   Note: Modeling reaction required for intercellular transport, gene unknown

1537. sn-glycero-3-phosphocholine transport, cell envelope-cytoplasm (reversible) (y003606_REV)
   sn-glycero-3-phosphocholine [cytoplasm] => sn-glycero-3-phosphocholine [cell envelope]
   Note: Modeling reaction required for intercellular transport, gene unknown

1538. sn-glycero-3-phosphocholine transport, cell envelope-cytoplasm (y003606)
   sn-glycero-3-phosphocholine [cell envelope] => sn-glycero-3-phosphocholine [cytoplasm]
   Note: Modeling reaction required for intercellular transport, gene unknown

1539. glycerol transport (y001171)
   glycerol [extracellular] + H+ [extracellular] => glycerol [cytoplasm] + H+ [cytoplasm]
   Evidence: PMID 15703210, 21623372
   Note: Reaction included due to orthology and bidirectional BLAST with S. cerevisiae gene, added by getModelFromHomology

1540. glycerol transport via channel (y001172)
   glycerol [cytoplasm] => glycerol [extracellular]
   Note: Reaction included due to orthology with S. cerevisiae gene, added by getModelFromHomology

1541. glycerol transport, lipid particle-cytoplasm (reversible) (y003597_REV)
   glycerol [cytoplasm] => glycerol [lipid particle]
   Note: Modeling reaction required for intercellular transport, gene unknown

1542. glycerol transport, lipid particle-cytoplasm (y003597)
   glycerol [lipid particle] => glycerol [cytoplasm]
   Note: Modeling reaction required for intercellular transport, gene unknown

1543. glycerol transport, mm - cy (reversible) (y300079_REV)
   glycerol [cytoplasm] => glycerol [mitochondrial membrane]
   Note: Added via addRxnsGenesMets()

1544. glycerol transport, mm - cy (y300079)
   glycerol [mitochondrial membrane] => glycerol [cytoplasm]
   Note: Added via addRxnsGenesMets()

1545. glycine transport (y001173)
   H+ [extracellular] + L-glycine [extracellular] => H+ [cytoplasm] + L-glycine [cytoplasm]
   Evidence: PMID 9573211
   Note: Reaction included due to orthology and bidirectional BLAST with S. cerevisiae gene, added by getModelFromHomology

1546. glycine transport (reversible) (y001173_REV)
   H+ [cytoplasm] + L-glycine [cytoplasm] => H+ [extracellular] + L-glycine [extracellular]
   Evidence: PMID 9573211
   Note: Reaction included due to orthology and bidirectional BLAST with S. cerevisiae gene, added by getModelFromHomology

1547. glycine transport (y001811)
   L-glycine [cytoplasm] => L-glycine [mitochondrion]
   Note: Modeling reaction required for intercellular transport, gene unknown

1548. glycine transport (reversible) (y001811_REV)
   L-glycine [mitochondrion] => L-glycine [cytoplasm]
   Note: Modeling reaction required for intercellular transport, gene unknown

1549. guanine transport (y001176)
   guanine [extracellular] + H+ [extracellular] => guanine [cytoplasm] + H+ [cytoplasm]
   Note: Reaction included due to orthology with S. cerevisiae gene, added by getModelFromHomology

1550. guanine transport (reversible) (y001176_REV)
   guanine [cytoplasm] + H+ [cytoplasm] => guanine [extracellular] + H+ [extracellular]
   Note: Reaction included due to orthology with S. cerevisiae gene, added by getModelFromHomology

1551. guanine transport (y001819)
   guanine [cytoplasm] => guanine [mitochondrion]
   Note: Modeling reaction required for intercellular transport, gene unknown

1552. guanine transport (reversible) (y001819_REV)
   guanine [mitochondrion] => guanine [cytoplasm]
   Note: Modeling reaction required for intercellular transport, gene unknown

1553. isopentenyl diphosphate transport (y001182)
   isopentenyl diphosphate [cytoplasm] => isopentenyl diphosphate [mitochondrion]
   Evidence: PMID 11583838
   Note: Modeling reaction required for intercellular transport, gene unknown

1554. isopentenyl diphosphate transport (reversible) (y001182_REV)
   isopentenyl diphosphate [mitochondrion] => isopentenyl diphosphate [cytoplasm]
   Evidence: PMID 11583838
   Note: Modeling reaction required for intercellular transport, gene unknown

1555. L-arganine transport (y001184)
   H+ [extracellular] + L-arginine [extracellular] => H+ [cytoplasm] + L-arginine [cytoplasm]
   Note: Reaction included due to orthology with S. cerevisiae gene, added by getModelFromHomology

1556. L-arganine transport (reversible) (y001184_REV)
   H+ [cytoplasm] + L-arginine [cytoplasm] => H+ [extracellular] + L-arginine [extracellular]
   Note: Reaction included due to orthology with S. cerevisiae gene, added by getModelFromHomology

1557. arginine transport (y001657)
   H+ [cytoplasm] + L-arginine [cytoplasm] => H+ [mitochondrion] + L-arginine [mitochondrion]
   Evidence: PMID 9874237
   Note: Modeling reaction required for intercellular transport, gene unknown

1558. L-asparagine transport (y001186)
   H+ [extracellular] + L-asparagine [extracellular] => H+ [cytoplasm] + L-asparagine [cytoplasm]
   Evidence: PMID 8660458
   Note: Reaction included due to orthology with S. cerevisiae gene, added by getModelFromHomology

1559. L-asparagine transport (reversible) (y001186_REV)
   H+ [cytoplasm] + L-asparagine [cytoplasm] => H+ [extracellular] + L-asparagine [extracellular]
   Evidence: PMID 8660458
   Note: Reaction included due to orthology with S. cerevisiae gene, added by getModelFromHomology

1560. L-asparagine transport (y001187)
   H+ [vacuole] + L-asparagine [cytoplasm] => H+ [cytoplasm] + L-asparagine [vacuole]
   Evidence: PMID 11274162
   Note: Reaction included due to orthology and bidirectional BLAST with S. cerevisiae gene, added by getModelFromHomology

1561. asparagine transport (y001658)
   L-asparagine [cytoplasm] => L-asparagine [mitochondrion]
   Note: Modeling reaction required for intercellular transport, gene unknown

1562. L-cystine transport (y001192)
   H+ [extracellular] + L-cysteine [extracellular] => H+ [cytoplasm] + L-cysteine [cytoplasm]
   Evidence: PMID 9573211
   Note: Reaction included due to orthology and bidirectional BLAST with S. cerevisiae gene, added by getModelFromHomology

1563. L-cystine transport (reversible) (y001192_REV)
   H+ [cytoplasm] + L-cysteine [cytoplasm] => H+ [extracellular] + L-cysteine [extracellular]
   Evidence: PMID 9573211
   Note: Reaction included due to orthology and bidirectional BLAST with S. cerevisiae gene, added by getModelFromHomology

1564. L-glutamine transport (y001197)
   H+ [vacuole] + L-glutamine [cytoplasm] => H+ [cytoplasm] + L-glutamine [vacuole]
   Evidence: PMID 11274162
   Note: Reaction included due to orthology and bidirectional BLAST with S. cerevisiae gene, added by getModelFromHomology

1565. L-glutamine transport (y001199)
   H+ [extracellular] + L-glutamine [extracellular] => H+ [cytoplasm] + L-glutamine [cytoplasm]
   Note: Reaction included due to orthology with S. cerevisiae gene, added by getModelFromHomology

1566. L-glutamine transport (reversible) (y001199_REV)
   H+ [cytoplasm] + L-glutamine [cytoplasm] => H+ [extracellular] + L-glutamine [extracellular]
   Note: Reaction included due to orthology with S. cerevisiae gene, added by getModelFromHomology

1567. L-glutamine transport (y001892)
   L-glutamine [cytoplasm] => L-glutamine [nucleus]
   Note: Modeling reaction required for intercellular transport, gene unknown

1568. L-glutamine transport (reversible) (y001892_REV)
   L-glutamine [nucleus] => L-glutamine [cytoplasm]
   Note: Modeling reaction required for intercellular transport, gene unknown

1569. L-histidine transport (y001201)
   H+ [extracellular] + L-histidine [extracellular] => H+ [cytoplasm] + L-histidine [cytoplasm]
   Note: Reaction included due to orthology and bidirectional BLAST with S. cerevisiae gene, added by getModelFromHomology

1570. L-histidine transport (reversible) (y001201_REV)
   H+ [cytoplasm] + L-histidine [cytoplasm] => H+ [extracellular] + L-histidine [extracellular]
   Note: Reaction included due to orthology and bidirectional BLAST with S. cerevisiae gene, added by getModelFromHomology

1571. L-histidine transport, mitochondrial (y001837)
   L-histidine [cytoplasm] => L-histidine [mitochondrion]
   Note: Modeling reaction required for intercellular transport, gene unknown

1572. L-leucine transport, vacuoluar (y001209)
   H+ [vacuole] + L-leucine [cytoplasm] => H+ [cytoplasm] + L-leucine [vacuole]
   Evidence: PMID 11274162
   Note: Reaction included due to orthology and bidirectional BLAST with S. cerevisiae gene, added by getModelFromHomology

1573. L-leucine transport (y001211)
   H+ [extracellular] + L-leucine [extracellular] => H+ [cytoplasm] + L-leucine [cytoplasm]
   Note: Reaction included due to orthology and bidirectional BLAST with S. cerevisiae gene, added by getModelFromHomology

1574. L-leucine transport (reversible) (y001211_REV)
   H+ [cytoplasm] + L-leucine [cytoplasm] => H+ [extracellular] + L-leucine [extracellular]
   Note: Reaction included due to orthology and bidirectional BLAST with S. cerevisiae gene, added by getModelFromHomology

1575. L-lysine transport (y001213)
   H+ [extracellular] + L-lysine [extracellular] => H+ [cytoplasm] + L-lysine [cytoplasm]
   Note: Reaction included due to orthology with S. cerevisiae gene, added by getModelFromHomology

1576. L-lysine transport (reversible) (y001213_REV)
   H+ [cytoplasm] + L-lysine [cytoplasm] => H+ [extracellular] + L-lysine [extracellular]
   Note: Reaction included due to orthology with S. cerevisiae gene, added by getModelFromHomology

1577. lysine transport (y001919)
   L-lysine [cytoplasm] => L-lysine [mitochondrion]
   Note: Modeling reaction required for intercellular transport, gene unknown

1578. L-phenylalanine transport (y001215)
   H+ [extracellular] + L-phenylalanine [extracellular] => H+ [cytoplasm] + L-phenylalanine [cytoplasm]
   Note: Reaction included due to orthology and bidirectional BLAST with S. cerevisiae gene, added by getModelFromHomology

1579. L-phenylalanine transport (reversible) (y001215_REV)
   H+ [cytoplasm] + L-phenylalanine [cytoplasm] => H+ [extracellular] + L-phenylalanine [extracellular]
   Note: Reaction included due to orthology and bidirectional BLAST with S. cerevisiae gene, added by getModelFromHomology

1580. phenylalanine transport (y002004)
   L-phenylalanine [cytoplasm] => L-phenylalanine [mitochondrion]
   Note: Modeling reaction required for intercellular transport, gene unknown

1581. L-proline transport (y001216)
   H+ [extracellular] + L-proline [extracellular] => H+ [cytoplasm] + L-proline [cytoplasm]
   Note: Reaction included due to orthology and bidirectional BLAST with S. cerevisiae gene, added by getModelFromHomology

1582. L-proline transport (reversible) (y001216_REV)
   H+ [cytoplasm] + L-proline [cytoplasm] => H+ [extracellular] + L-proline [extracellular]
   Note: Reaction included due to orthology and bidirectional BLAST with S. cerevisiae gene, added by getModelFromHomology

1583. L-proline transport (y001905)
   L-proline [cytoplasm] => L-proline [mitochondrion]
   Note: Modeling reaction required for intercellular transport, gene unknown

1584. L-proline transport (reversible) (y001905_REV)
   L-proline [mitochondrion] => L-proline [cytoplasm]
   Note: Modeling reaction required for intercellular transport, gene unknown

1585. L-serine transport (y001217)
   H+ [extracellular] + L-serine [extracellular] => H+ [cytoplasm] + L-serine [cytoplasm]
   Note: Reaction included due to orthology with S. cerevisiae gene, added by getModelFromHomology

1586. L-serine transport (reversible) (y001217_REV)
   H+ [cytoplasm] + L-serine [cytoplasm] => H+ [extracellular] + L-serine [extracellular]
   Note: Reaction included due to orthology with S. cerevisiae gene, added by getModelFromHomology

1587. L-serine transport (y001907)
   L-serine [cytoplasm] => L-serine [endoplasmic reticulum]
   Note: Modeling reaction required for intercellular transport, gene unknown

1588. L-serine transport (reversible) (y001907_REV)
   L-serine [endoplasmic reticulum] => L-serine [cytoplasm]
   Note: Modeling reaction required for intercellular transport, gene unknown

1589. serine transport (y002045)
   L-serine [cytoplasm] => L-serine [mitochondrion]
   Note: Modeling reaction required for intercellular transport, gene unknown

1590. serine transport (reversible) (y002045_REV)
   L-serine [mitochondrion] => L-serine [cytoplasm]
   Note: Modeling reaction required for intercellular transport, gene unknown

1591. L-serine transport, cytoplasm-ER membrane (y003545)
   L-serine [cytoplasm] => L-serine [endoplasmic reticulum membrane]
   Note: Modeling reaction required for intercellular transport, gene unknown

1592. L-serine transport, cytoplasm-ER membrane (reversible) (y003545_REV)
   L-serine [endoplasmic reticulum membrane] => L-serine [cytoplasm]
   Note: Modeling reaction required for intercellular transport, gene unknown

1593. L-threonine transport (y001218)
   H+ [extracellular] + L-threonine [extracellular] => H+ [cytoplasm] + L-threonine [cytoplasm]
   Evidence: PMID 9489675
   Note: Reaction included due to orthology and bidirectional BLAST with S. cerevisiae gene, added by getModelFromHomology

1594. L-threonine transport (reversible) (y001218_REV)
   H+ [cytoplasm] + L-threonine [cytoplasm] => H+ [extracellular] + L-threonine [extracellular]
   Evidence: PMID 9489675
   Note: Reaction included due to orthology and bidirectional BLAST with S. cerevisiae gene, added by getModelFromHomology

1595. threonine transport (y002072)
   L-threonine [cytoplasm] => L-threonine [mitochondrion]
   Note: Modeling reaction required for intercellular transport, gene unknown

1596. L-tryptophan transport (y001219)
   H+ [extracellular] + L-tryptophan [extracellular] => H+ [cytoplasm] + L-tryptophan [cytoplasm]
   Evidence: PMID 9573211
   Note: Reaction included due to orthology and bidirectional BLAST with S. cerevisiae gene, added by getModelFromHomology

1597. L-tryptophan transport (reversible) (y001219_REV)
   H+ [cytoplasm] + L-tryptophan [cytoplasm] => H+ [extracellular] + L-tryptophan [extracellular]
   Evidence: PMID 9573211
   Note: Reaction included due to orthology and bidirectional BLAST with S. cerevisiae gene, added by getModelFromHomology

1598. tryptophan transport (y002082)
   L-tryptophan [cytoplasm] => L-tryptophan [mitochondrion]
   Note: Modeling reaction required for intercellular transport, gene unknown

1599. L-tyrosine transport (y001221)
   H+ [vacuole] + L-tyrosine [cytoplasm] => H+ [cytoplasm] + L-tyrosine [vacuole]
   Evidence: PMID 15572352
   Note: Reaction included due to orthology and bidirectional BLAST with S. cerevisiae gene, added by getModelFromHomology

1600. L-tyrosine transport (y001223)
   H+ [extracellular] + L-tyrosine [extracellular] => H+ [cytoplasm] + L-tyrosine [cytoplasm]
   Note: Reaction included due to orthology and bidirectional BLAST with S. cerevisiae gene, added by getModelFromHomology

1601. L-tyrosine transport (reversible) (y001223_REV)
   H+ [cytoplasm] + L-tyrosine [cytoplasm] => H+ [extracellular] + L-tyrosine [extracellular]
   Note: Reaction included due to orthology and bidirectional BLAST with S. cerevisiae gene, added by getModelFromHomology

1602. tyrosine transport (y002086)
   L-tyrosine [cytoplasm] => L-tyrosine [mitochondrion]
   Note: Modeling reaction required for intercellular transport, gene unknown

1603. tyrosine transport (y002087)
   L-tyrosine [cytoplasm] => L-tyrosine [peroxisome]
   Note: Modeling reaction required for intercellular transport, gene unknown

1604. tyrosine transport (reversible) (y002087_REV)
   L-tyrosine [peroxisome] => L-tyrosine [cytoplasm]
   Note: Modeling reaction required for intercellular transport, gene unknown

1605. L-valine transport (y001224)
   H+ [extracellular] + L-valine [extracellular] => H+ [cytoplasm] + L-valine [cytoplasm]
   Note: Reaction included due to orthology and bidirectional BLAST with S. cerevisiae gene, added by getModelFromHomology

1606. L-valine transport (reversible) (y001224_REV)
   H+ [cytoplasm] + L-valine [cytoplasm] => H+ [extracellular] + L-valine [extracellular]
   Note: Reaction included due to orthology and bidirectional BLAST with S. cerevisiae gene, added by getModelFromHomology

1607. valine transport (y002093)
   L-valine [cytoplasm] => L-valine [mitochondrion]
   Note: Modeling reaction required for intercellular transport, gene unknown

1608. valine transport (reversible) (y002093_REV)
   L-valine [mitochondrion] => L-valine [cytoplasm]
   Note: Modeling reaction required for intercellular transport, gene unknown

1609. nicotinate transport (y001235)
   nicotinate [extracellular] => nicotinate [cytoplasm]
   Evidence: PMID 10869563
   Note: Reaction curated in iYali4.0

1610. nicotinate transport (reversible) (y001235_REV)
   nicotinate [cytoplasm] => nicotinate [extracellular]
   Evidence: PMID 10869563
   Note: Reaction curated in iYali4.0

1611. octadecanoate (n-C18:0) transport (y001236)
   stearate [cytoplasm] => stearate [peroxisome]
   Evidence: PMID 8993619
   Note: Modeling reaction required for intercellular transport, gene unknown

1612. octadecanoate (n-C18:0) transport (reversible) (y001236_REV)
   stearate [peroxisome] => stearate [cytoplasm]
   Evidence: PMID 8993619
   Note: Modeling reaction required for intercellular transport, gene unknown

1613. octadecanoate (n-C18:0) transport (reversible) (y001981_REV)
   stearate [cytoplasm] => stearate [extracellular]
   Note: Modeling reaction required for intercellular transport, gene unknown

1614. octadecanoate (n-C18:0) transport (y001981)
   stearate [extracellular] => stearate [cytoplasm]
   Note: Modeling reaction required for intercellular transport, gene unknown

1615. stearate transport, cytoplasm-ER membrane (y003512)
   stearate [cytoplasm] => stearate [endoplasmic reticulum membrane]
   Note: Modeling reaction required for intercellular transport, gene unknown

1616. stearate transport, cytoplasm-ER membrane (reversible) (y003512_REV)
   stearate [endoplasmic reticulum membrane] => stearate [cytoplasm]
   Note: Modeling reaction required for intercellular transport, gene unknown

1617. octadecanoate (n-C18:0) transport, cytoplasm-lipid particle (y003573)
   stearate [cytoplasm] => stearate [lipid particle]
   Note: Modeling reaction required for intercellular transport, gene unknown

1618. octadecanoate (n-C18:0) transport, cytoplasm-lipid particle (reversible) (y003573_REV)
   stearate [lipid particle] => stearate [cytoplasm]
   Note: Modeling reaction required for intercellular transport, gene unknown

1619. stearate transport, cell envelope-cytoplasm (reversible) (y003610_REV)
   stearate [cytoplasm] => stearate [cell envelope]
   Note: Modeling reaction required for intercellular transport, gene unknown

1620. stearate transport, cell envelope-cytoplasm (y003610)
   stearate [cell envelope] => stearate [cytoplasm]
   Note: Modeling reaction required for intercellular transport, gene unknown

1621. stearate transport, mitochondrial membrane-cytoplasm (reversible) (y003679_REV)
   stearate [cytoplasm] => stearate [mitochondrial membrane]
   Note: Modeling reaction required for intercellular transport, gene unknown

1622. stearate transport, mitochondrial membrane-cytoplasm (y003679)
   stearate [mitochondrial membrane] => stearate [cytoplasm]
   Note: Modeling reaction required for intercellular transport, gene unknown

1623. pantothenate transport (y001241)
   (R)-pantothenate [extracellular] + H+ [extracellular] => (R)-pantothenate [cytoplasm] + H+ [cytoplasm]
   Note: Reaction included due to bidirectional BLAST with S. cerevisiae gene, added by getModelFromHomology

1624. pantothenate transport (reversible) (y001241_REV)
   (R)-pantothenate [cytoplasm] + H+ [cytoplasm] => (R)-pantothenate [extracellular] + H+ [extracellular]
   Note: Reaction included due to bidirectional BLAST with S. cerevisiae gene, added by getModelFromHomology

1625. pentaprenyl diphosphate transport (y001242)
   pentaprenyl diphosphate [cytoplasm] => pentaprenyl diphosphate [mitochondrion]
   Evidence: PMID 11583838
   Note: Modeling reaction required for intercellular transport, gene unknown

1626. pentaprenyl diphosphate transport (reversible) (y001242_REV)
   pentaprenyl diphosphate [mitochondrion] => pentaprenyl diphosphate [cytoplasm]
   Evidence: PMID 11583838
   Note: Modeling reaction required for intercellular transport, gene unknown

1627. potassium transport (y001249)
   H+ [extracellular] + potassium [extracellular] => H+ [cytoplasm] + potassium [cytoplasm]
   Evidence: PMID 3043197
   Note: Reaction included due to orthology and bidirectional BLAST with S. cerevisiae gene, added by getModelFromHomology

1628. potassium transport (reversible) (y001249_REV)
   H+ [cytoplasm] + potassium [cytoplasm] => H+ [extracellular] + potassium [extracellular]
   Evidence: PMID 3043197
   Note: Reaction included due to orthology and bidirectional BLAST with S. cerevisiae gene, added by getModelFromHomology

1629. putrescine transport (y001251)
   H+ [cytoplasm] + putrescine [extracellular] => H+ [extracellular] + putrescine [cytoplasm]
   Evidence: PMID 9920864
   Note: Reaction included due to orthology with S. cerevisiae gene, added by getModelFromHomology

1630. putrescine transport (reversible) (y001251_REV)
   H+ [extracellular] + putrescine [cytoplasm] => H+ [cytoplasm] + putrescine [extracellular]
   Evidence: PMID 9920864
   Note: Reaction included due to orthology with S. cerevisiae gene, added by getModelFromHomology

1631. putrescine transport (y001252)
   H+ [vacuole] + putrescine [cytoplasm] => H+ [cytoplasm] + putrescine [vacuole]
   Evidence: PMID 11171066
   Note: Reaction included due to orthology with S. cerevisiae gene, added by getModelFromHomology

1632. putrescine transport (reversible) (y001252_REV)
   H+ [cytoplasm] + putrescine [vacuole] => H+ [vacuole] + putrescine [cytoplasm]
   Evidence: PMID 11171066
   Note: Reaction included due to orthology with S. cerevisiae gene, added by getModelFromHomology

1633. pyridoxine symport (y001253)
   H+ [extracellular] + pyridoxine [extracellular] => H+ [cytoplasm] + pyridoxine [cytoplasm]
   Evidence: PMID 12649274
   Note: Reaction included due to orthology with S. cerevisiae gene, added by getModelFromHomology

1634. pyridoxine symport (reversible) (y001253_REV)
   H+ [cytoplasm] + pyridoxine [cytoplasm] => H+ [extracellular] + pyridoxine [extracellular]
   Evidence: PMID 12649274
   Note: Reaction included due to orthology with S. cerevisiae gene, added by getModelFromHomology

1635. spermidine transport (y001260)
   H+ [cytoplasm] + spermidine [extracellular] => H+ [extracellular] + spermidine [cytoplasm]
   Evidence: PMID 17218313, 9920864
   Note: Reaction included due to orthology with S. cerevisiae gene, added by getModelFromHomology

1636. spermidine transport (reversible) (y001260_REV)
   H+ [extracellular] + spermidine [cytoplasm] => H+ [cytoplasm] + spermidine [extracellular]
   Evidence: PMID 17218313, 9920864
   Note: Reaction included due to orthology with S. cerevisiae gene, added by getModelFromHomology

1637. spermidine transport (y001261)
   H+ [vacuole] + spermidine [cytoplasm] => H+ [cytoplasm] + spermidine [vacuole]
   Evidence: PMID 11171066
   Note: Reaction included due to orthology with S. cerevisiae gene, added by getModelFromHomology

1638. spermidine transport (reversible) (y001261_REV)
   H+ [cytoplasm] + spermidine [vacuole] => H+ [vacuole] + spermidine [cytoplasm]
   Evidence: PMID 11171066
   Note: Reaction included due to orthology with S. cerevisiae gene, added by getModelFromHomology

1639. spermine transport (y001262)
   H+ [cytoplasm] + spermine [extracellular] => H+ [extracellular] + spermine [cytoplasm]
   Evidence: PMID 9920864
   Note: Reaction included due to orthology with S. cerevisiae gene, added by getModelFromHomology

1640. spermine transport (reversible) (y001262_REV)
   H+ [extracellular] + spermine [cytoplasm] => H+ [cytoplasm] + spermine [extracellular]
   Evidence: PMID 9920864
   Note: Reaction included due to orthology with S. cerevisiae gene, added by getModelFromHomology

1641. spermine transport (y001263)
   H+ [vacuole] + spermine [cytoplasm] => H+ [cytoplasm] + spermine [vacuole]
   Evidence: PMID 11171066
   Note: Reaction included due to orthology with S. cerevisiae gene, added by getModelFromHomology

1642. spermine transport (reversible) (y001263_REV)
   H+ [cytoplasm] + spermine [vacuole] => H+ [vacuole] + spermine [cytoplasm]
   Evidence: PMID 11171066
   Note: Reaction included due to orthology with S. cerevisiae gene, added by getModelFromHomology

1643. taurine transport (y001268)
   taurine [cytoplasm] => taurine [extracellular]
   Evidence: PMID 8293962
   Note: Modeling reaction required for intercellular transport, gene unknown

1644. taurine transport (reversible) (y001268_REV)
   taurine [extracellular] => taurine [cytoplasm]
   Evidence: PMID 8293962
   Note: Modeling reaction required for intercellular transport, gene unknown